bin.57 (ParkinsonLab/Chicken_microbiome): L-aspartate degradation II (aerobic)
Organism: an organism or community that the file does not name
3 reactions and 1 gene.

1. L-Glutamate:ammonia ligase (ADP-forming) (rxn00187_c0), EC 6.3.1.2
   ATP + NH3 + L-Glutamate -> ADP + Phosphate + H+ + L-Glutamine  (cytosol)
   Genes: k141_426246_380_2452

2. glutamine synthetase, putative (rxn31278_c0), EC 6.3.1.2
   ATP + NH3 + Undecaprenyl-diphospho-N-acetylmuramoyl-(N-acetylglucosamine)-L-alanyl-D-glutamyl-L-lysyl-D-alanyl-D-alanine -> ADP + Phosphate + H+ + Undecaprenyl-diphospho-N-acetylmuramoyl-(N-acetylglucosamine)-L-alanyl-D-glutaminyl-L-lysyl-D-alanyl-D-alanine  (cytosol)
   Genes: k141_426246_380_2452

3. glutamine synthetase, putative (rxn31279_c0), EC 6.3.1.2
   ATP + NH3 + Undecaprenyl-diphospho-N-acetylmuramoyl--N-acetylglucosamine-L-ala-D-glu-meso-2-6-diaminopimeloyl-D-ala-D-ala -> ADP + Phosphate + H+ + Undecaprenyl-diphospho-N-acetylmuramoyl-(N-acetylglucosamine)-L-alanyl-D-glutaminyl-meso-2,6-diaminopimeloyl-D-alanyl-D-alanine  (cytosol)
   Genes: k141_426246_380_2452